AGORA 1.03 Lactobacillus ruminis ATCC 25644: Histidine metabolism
Organism: Lactobacillus ruminis ATCC 25644
12 reactions and 14 genes.

- ATP + 5-Phospho-alpha-D-ribose 1-diphosphate => Diphosphate + 1-(5-Phosphoribosyl)-ATP in the cytosol. ATP phosphoribosyltransferase (EC 2.4.2.17), encoded by 525362.3.peg.1752 and 525362.3.peg.1753.
- H2O + 1-(5-Phosphoribosyl)-ATP => H+ + Diphosphate + 1-(5-Phosphoribosyl)-AMP in the cytosol. phosphoribosyl-ATP pyrophosphatase (EC 3.6.1.31), encoded by 525362.3.peg.1759 and 525362.3.peg.1760.
- H2O + 1-(5-Phosphoribosyl)-AMP => 1-(5-Phosphoribosyl)-5-[(5-phosphoribosylamino)methylideneamino]imidazole-4-carboxamide in the cytosol. phosphoribosyl-AMP cyclohydrolase (EC 3.5.4.19), encoded by 525362.3.peg.1759 and 525362.3.peg.1760.
- 1-(5-Phosphoribosyl)-5-[(5-phosphoribosylamino)methylideneamino]imidazole-4-carboxamide <=> 5-[(5-phospho-1-deoxyribulos-1-ylamino)methylideneamino]-1-(5-phosphoribosyl)imidazole-4-carboxamide in the cytosol. 1-(5-phosphoribosyl)-5-[(5-phosphoribosylamino)methylideneamino)imidazole-4-carboxamide isomerase (EC 5.3.1.16), encoded by 525362.3.peg.1757.
- L-glutamine + 5-[(5-phospho-1-deoxyribulos-1-ylamino)methylideneamino]-1-(5-phosphoribosyl)imidazole-4-carboxamide => 5-Amino-1-(5-Phospho-D-ribosyl)imidazole-4-carboxamide + D-erythro-1-(Imidazol-4-yl)glycerol 3-phosphate + L-glutamate(1-) + H+ in the cytosol. Imidazole-glycerol-3-phosphate synthase (EC 2.4.2.-, 4.1.3.-, 4.3.2.), encoded by 525362.3.peg.1756 or 525362.3.peg.291.
- D-erythro-1-(Imidazol-4-yl)glycerol 3-phosphate => H2O + 3-(Imidazol-4-yl)-2-oxopropyl phosphate in the cytosol. imidazoleglycerol-phosphate dehydratase (EC 4.2.1.19), encoded by 525362.3.peg.1755.
- 2-Oxoglutarate + L-Histidinol phosphate <=> L-glutamate(1-) + 3-(Imidazol-4-yl)-2-oxopropyl phosphate in the cytosol. Histidinol-phosphate aminotransferase (EC 2.6.1.9), encoded by 525362.3.peg.1761 or 525362.3.peg.195 or 525362.3.peg.29.
- H2O + L-Histidinol phosphate => L-Histidinol + phosphate in the cytosol. histidinol-phosphatase (EC 3.1.3.15), encoded by 525362.3.peg.1751.
- H2O + L-Histidinol + 2 NAD+ => 3 H+ + L-histidine + 2 NADH in the cytosol. histidinol dehydrogenase (EC 1.1.1.23), encoded by 525362.3.peg.1754.
- L-Histidinol + NAD+ <=> H+ + L-Histidinal + NADH in the cytosol. L-histidinol:NAD+ oxidoreductase, encoded by 525362.3.peg.1754.
- H2O + L-Histidinal + NAD+ => 2 H+ + L-histidine + NADH in the cytosol. L-histidinal:NAD+ oxidoreductase, encoded by 525362.3.peg.1754.
- H2O + Indole-3-acetamide => indole-3-acetate + Ammonium in the cytosol. iad[c] amidohydrolase, encoded by 525362.3.peg.162.